SRR9220424.asm1 (Gibbons-Lab/2021_microbiome_course_data): Carbohydrates and related molecules
Organism: an organism or community that the file does not name
16 reactions and 11 genes.
The model file names no subsystems; reactions are grouped by the subsystem or pathway that their identifiers have in BiGG, VMH, KEGG or MetaCyc, so a group may be only a fragment of its pathway.

1. Aldehyde dehydrogenase  propanal  NAD
   H2O + Nicotinamide adenine dinucleotide + Propanal => 2 H+ + Nicotinamide adenine dinucleotide - reduced + Propionate (n-C3:0)  (cytosol)
   Genes: k79_538_5

2. Aldehyde dehydrogenase  aminoacetaldehyde  NAD
   Aminoacetaldehyde C2H5NO + H2O + Nicotinamide adenine dinucleotide => Glycine + 2 H+ + Nicotinamide adenine dinucleotide - reduced  (cytosol)
   Genes: k79_538_5

3. Aldehyde dehydrogenase  methylmalonate semialdehyde  NAD
   H2O + S Methylmalonate semialdehyde + Nicotinamide adenine dinucleotide => 2 H+ + Methylmalonate + Nicotinamide adenine dinucleotide - reduced  (cytosol)
   Genes: k79_538_5

4. Aldehyde dehydrogenase  hexanal  NAD, EC 1.2.1.3, 1.2.1.36, 1.2.1.48, 1.2.1.5
   H2O + Hexanal + Nicotinamide adenine dinucleotide => 2 H+ + Hexanoate (n-C6:0) + Nicotinamide adenine dinucleotide - reduced  (cytosol)
   Genes: k79_538_5

5. Arabinose reductase, EC 1.1.1.2, 1.1.1.21
   L-Arabinose + H+ + Nicotinamide adenine dinucleotide phosphate - reduced <=> L Arabinitol + Nicotinamide adenine dinucleotide phosphate  (cytosol)
   Genes: k79_299_50

6. Beta glucosidase  cellobiose, EC 3.2.1.21, 3.2.1.74
   Cellobiose + H2O => 2 D-Glucose  (extracellular space)
   Genes: k79_0_13

7. Beta glucosidase  methyl alpha D glucoside, EC 3.2.1.21
   H2O + Alpha Methyl D glucoside => D-Glucose + Methanol  (extracellular space)
   Genes: k79_0_13

8. Beta glucosidase, EC 3.2.1.21
   H2O + Beta Methylglucoside => D-Glucose + Methanol  (extracellular space)
   Genes: k79_0_13

9. FORAMD, EC 3.5.1.49
   Formamide + H2O => Formate + Ammonium  (cytosol)
   Genes: k79_24_2 or k79_34_1

10. Gluconokinase, EC 2.7.1.12
   ATP + D Gluconate <=> 6-Phospho-D-gluconate + ADP + H+  (cytosol)

11. Inositol catabolic reactions  lumped
   2-Inosose + ATP => ADP + Dihydroxyacetone phosphate + 2 H+ + Malonate semialdehyde  (cytosol)
   Genes: k79_388_1

12. Alpha N arabinofuranosidase
   Alpha L Arabinan + 3 H2O => 3 L-Arabinose  (extracellular space)
   Genes: k79_502_12

13. Maltodextrin glucosidase  dextrin
   Dextrin + 2 H2O => 2 D-Glucose  (cytosol)
   Genes: k79_91_5

14. B phosphoglucomutase, EC 5.4.2.6
   Beta D glucose 6 phosphate <=> Beta D Glucose 1 phosphate  (cytosol)
   Genes: k79_472_48

15. Salicin 6 phosphate glucohydrolase, EC 3.2.1.86
   H2O + Salicin 6-phosphate => 2 Hydroxymethyl phenol + D-Glucose 6-phosphate  (cytosol)
   Genes: k79_0_13

16. Succinate dehydrogenase
   Flavin adenine dinucleotide reduced [cytosol] + 2 H+ [extracellular space] + Menaquinone 7 [cytosol] => Flavin adenine dinucleotide oxidized [cytosol] + 2 H+ [cytosol] + Menaquinol 7 [cytosol]
   Genes: k79_214_86 and k79_214_87